Nicotinate and nicotinamide metabolism - Sphingopyxis macrogoltabida EY-1
KEGG pathway smag00760
Organism: Sphingopyxis macrogoltabida EY-1 (Prokaryotes > Bacteria > Alphaproteobacteria > Sphingopyxis)
Projected from a reference pathway through KEGG orthologs, so not all of it need apply to this organism.
Class: Metabolism > Metabolism of cofactors and vitamins

[NAD biosynthesis, aspartate => quinolinate => NAD (module M00115, complete in this genome)]
(1) L-Aspartate => Iminoaspartate. L-Aspartate + Oxygen <=> Iminoaspartate + Hydrogen peroxide (R00481, EC 1.4.3.16). Catalysed by L-aspartate oxidase: AN936_21435. Alternatively: L-Aspartate + NAD+ <=> Iminoaspartate + NADH + H+ (R07410, EC 1.4.1.21). Catalysed by aspartate dehydrogenase: AN936_00625, AN936_00695. Alternatively: L-Aspartate + NADP+ <=> Iminoaspartate + NADPH + H+ (R07407, EC 1.4.1.21). Catalysed by aspartate dehydrogenase: AN936_00625, AN936_00695.
(2) Iminoaspartate => Quinolinate. Quinolinate + 2 H2O + Orthophosphate <=> Iminoaspartate + Glycerone phosphate (R04292, EC 2.5.1.72). Catalysed by quinolinate synthase: AN936_03675.
(3) Quinolinate => Nicotinate D-ribonucleotide. Nicotinate D-ribonucleotide + Diphosphate + CO2 <=> Quinolinate + 5-Phospho-alpha-D-ribose 1-diphosphate (R03348, EC 2.4.2.19). Catalysed by nicotinate-nucleotide pyrophosphorylase (carboxylating): AN936_07360.
(4) Nicotinate D-ribonucleotide <=> Deamino-NAD+. ATP + Nicotinate D-ribonucleotide <=> Diphosphate + Deamino-NAD+ (R03005, EC 2.7.7.18). Catalysed by nicotinate-nucleotide adenylyltransferase: AN936_17215.
(5) Deamino-NAD+ => NAD+. ATP + Deamino-NAD+ + Ammonia <=> AMP + Diphosphate + NAD+ (R00189, EC 6.3.1.5). Catalysed by NAD+ synthase: AN936_20850.

[Further reactions]
- Maleic acid <=> Fumarate (R01087, EC 5.2.1.1). Catalysed by maleate isomerase: AN936_11245.
- Succinate semialdehyde => Succinate. Succinate semialdehyde + NAD+ + H2O <=> Succinate + NADH + H+ (R00713, EC 1.2.1.16). Catalysed by succinate-semialdehyde dehydrogenase / glutarate-semialdehyde dehydrogenase: AN936_01800.
- Succinate semialdehyde => Succinate. Succinate semialdehyde + NADP+ + H2O <=> Succinate + NADPH + H+ (R00714, EC 1.2.1.16, 1.2.1.79). Catalysed by succinate-semialdehyde dehydrogenase / glutarate-semialdehyde dehydrogenase: AN936_01800.
- Nicotinate D-ribonucleotide => Nicotinate D-ribonucleoside. Nicotinate D-ribonucleotide + H2O <=> Nicotinate D-ribonucleoside + Orthophosphate (R03346, EC 3.1.3.5). Catalysed by 5'/3'-nucleotidase: AN936_11095, AN936_13725.
- Deamino-NAD+ => Nicotinate D-ribonucleotide. Deamino-NAD+ + H2O <=> AMP + Nicotinate D-ribonucleotide (R03004, EC 3.6.1.22, 3.6.1.9). Catalysed by NAD+ diphosphatase: AN936_17755; nucleoside triphosphate diphosphatase: mazG (AN936_08925).
- NAD+ => Nicotinamide D-ribonucleotide. NAD+ + H2O <=> AMP + Nicotinamide D-ribonucleotide (R00103, EC 3.6.1.22, 3.6.1.9). Catalysed by NAD+ diphosphatase: AN936_17755; nucleoside triphosphate diphosphatase: mazG.
- Nicotinamide D-ribonucleotide <=> NAD+. ATP + Nicotinamide D-ribonucleotide <=> Diphosphate + NAD+ (R00137, EC 2.7.7.18). Catalysed by nicotinate-nucleotide adenylyltransferase: AN936_17215.
- NAD+ => NADP+. ATP + NAD+ <=> ADP + NADP+ (R00104, EC 2.7.1.23). Catalysed by NAD+ kinase: ppnK (AN936_02960).
- NAD+ => Nicotinamide. NAD+ + Histone N6-acetyl-L-lysine + H2O <=> Nicotinamide + Histone-L-lysine + O-Acetyl-ADP-ribose + H+ (R10633, EC 2.3.1.286). Catalysed by NAD-dependent protein deacetylase/lipoamidase: AN936_22320.
- NAD+ => Nicotinamide. NAD+ + Protein N6-acetyl-L-lysine + H2O <=> Nicotinamide + Protein lysine + O-Acetyl-ADP-ribose + H+ (R10634, EC 2.3.1.286). Catalysed by NAD-dependent protein deacetylase/lipoamidase: AN936_22320.
- NAD+ <=> NADP+. NADPH + NAD+ + H+ <=> NADP+ + NADH + H+ (R13176, EC 7.1.1.1). Catalysed by proton-translocating NAD(P)+ transhydrogenase subunit alpha: AN936_09760, AN936_09775; proton-translocating NAD(P)+ transhydrogenase subunit beta: AN936_09755.
- Nicotinamide D-ribonucleotide => Nicotinate D-ribonucleotide. Nicotinamide D-ribonucleotide + H2O <=> Nicotinate D-ribonucleotide + Ammonia (R02322, EC 3.5.1.42). Catalysed by nicotinamide-nucleotide amidase: AN936_08880.
- Nicotinamide D-ribonucleotide => Nicotinamide-beta-riboside. Nicotinamide D-ribonucleotide + H2O <=> Nicotinamide-beta-riboside + Orthophosphate (R02323, EC 3.1.3.5). Catalysed by 5'/3'-nucleotidase: AN936_11095, AN936_13725.

[Modules complete in this genome]
- NAD biosynthesis, aspartate => quinolinate => NAD (M00115)
